AGORA2 Escherichia coli P12b: Transport, periplasmatic (part 2 of 2)
Organism: Escherichia coli P12b
465 reactions.

reaction | equation | compartment | EC | gene rule | PMID
Gly-Cys ABC transporter, periplasmatic | ATP [cytosol] + Gly-Cys [periplasm] + H2O [cytosol] => ADP [cytosol] + Gly-Cys [cytosol] + H+ [cytosol] + phosphate [cytosol] | several | - | - | -
Glycerol diffusion extracellular to periplasm | Glycerol [extracellular space] <=> Glycerol [periplasm] | several | - | - | -
Glycerol Transport via Channel, periplasmatic | Glycerol [cytosol] <=> Glycerol [periplasm] | several | - | - | -
Glycyl-L-glutamine diffusion extracellular to periplasm | Glycyl-L-glutamine [extracellular space] <=> Glycyl-L-glutamine [periplasm] | several | - | - | -
Glycyl-L-glutamine transport via ABC system, periplasmatic | ATP [cytosol] + Glycyl-L-glutamine [periplasm] + H2O [cytosol] => ADP [cytosol] + Glycyl-L-glutamine [cytosol] + H+ [cytosol] + phosphate [cytosol] | several | - | - | -
Glycyl-L-glutamate diffusion extracellular to periplasm | Glycyl-L-glutamate [extracellular space] <=> Glycyl-L-glutamate [periplasm] | several | - | - | -
Glycyl-L-glutamate transport via ABC system, periplasmatic | ATP [cytosol] + Glycyl-L-glutamate [periplasm] + H2O [cytosol] => ADP [cytosol] + Glycyl-L-glutamate [cytosol] + H+ [cytosol] + phosphate [cytosol] | several | - | - | -
Glycylleucine diffusion extracellular to periplasm | Glycylleucine [extracellular space] <=> Glycylleucine [periplasm] | several | - | - | -
Transport of Glycylleucine by the Apical Pept1 Amino Acid Transporters, periplasmatic | Glycylleucine [periplasm] + H+ [periplasm] => Glycylleucine [cytosol] + H+ [cytosol] | several | - | - | -
Glycyl-L-methionine diffusion extracellular to periplasm | Glycyl-L-methionine [extracellular space] <=> Glycyl-L-methionine [periplasm] | several | - | - | -
Glycyl-L-methionine transport via ABC system, periplasmatic | ATP [cytosol] + Glycyl-L-methionine [periplasm] + H2O [cytosol] => ADP [cytosol] + Glycyl-L-methionine [cytosol] + H+ [cytosol] + phosphate [cytosol] | several | - | - | -
Glycylphenylalanine diffusion extracellular to periplasm | Glycylphenylalanine [extracellular space] <=> Glycylphenylalanine [periplasm] | several | - | - | -
Glycyl-L-phenylalanine transport via ABC system, periplasmatic | ATP [cytosol] + Glycylphenylalanine [periplasm] + H2O [cytosol] => ADP [cytosol] + Glycylphenylalanine [cytosol] + H+ [cytosol] + phosphate [cytosol] | several | - | - | -
Glycylproline diffusion extracellular to periplasm | Glycylproline [extracellular space] <=> Glycylproline [periplasm] | several | - | - | -
Glycyl-L-proline transport via ABC system, periplasmatic | ATP [cytosol] + Glycylproline [periplasm] + H2O [cytosol] => ADP [cytosol] + Glycylproline [cytosol] + H+ [cytosol] + phosphate [cytosol] | several | - | - | -
Glycyl-L-tyrosine diffusion extracellular to periplasm | Glycyl-L-tyrosine [extracellular space] <=> Glycyl-L-tyrosine [periplasm] | several | - | - | -
Glycyl-L-tyrosine transport via ABC system, periplasmatic | ATP [cytosol] + Glycyl-L-tyrosine [periplasm] + H2O [cytosol] => ADP [cytosol] + Glycyl-L-tyrosine [cytosol] + H+ [cytosol] + phosphate [cytosol] | several | - | - | -
Glycine diffusion extracellular to periplasm | Glycine [extracellular space] <=> Glycine [periplasm] | several | - | - | -
Glycine Reversible Transport via Proton Symport, periplasmatic | Glycine [periplasm] + H+ [periplasm] <=> Glycine [cytosol] + H+ [cytosol] | several | - | - | -
Guanosine diffusion extracellular to periplasm | Guanosine [extracellular space] <=> Guanosine [periplasm] | several | - | - | -
Guanosine Transport in via Proton Symport Reversible, periplasmatic | Guanosine [periplasm] + H+ [periplasm] <=> Guanosine [cytosol] + H+ [cytosol] | several | - | - | -
Water diffusion extracellular to periplasm | H2O [extracellular space] <=> H2O [periplasm] | several | - | - | -
H2O Transport via Diffusion, periplasmatic | H2O [periplasm] <=> H2O [cytosol] | several | - | - | -
Hydrogen sulfide diffusion extracellular to periplasm | Hydrogen sulfide [extracellular space] <=> Hydrogen sulfide [periplasm] | several | - | - | -
h2s transport (diffusion), periplasmatic | Hydrogen sulfide [periplasm] <=> Hydrogen sulfide [cytosol] | several | - | - | -
hydrogen transport, periplasmatic | Hydrogen [cytosol] <=> Hydrogen [periplasm] | several | - | - | -
Hydrogen diffusion extracellular to periplasm | Hydrogen [extracellular space] <=> Hydrogen [periplasm] | several | - | - | -
Hexadecanoate (n-C16:0) diffusion extracellular to periplasm | Hexadecanoate (n-C16:0) [extracellular space] <=> Hexadecanoate (n-C16:0) [periplasm] | several | - | - | -
Hexadecanoate transport via proton symport, periplasmatic | H+ [periplasm] + Hexadecanoate (n-C16:0) [periplasm] => H+ [cytosol] + Hexadecanoate (n-C16:0) [cytosol] | several | - | - | -
hexanesulfonate diffusion extracellular to periplasm | hexanesulfonate [extracellular space] <=> hexanesulfonate [periplasm] | several | - | - | -
hexanesulfonate transport via ABC system, periplasmatic | ATP [cytosol] + H2O [cytosol] + hexanesulfonate [periplasm] => ADP [cytosol] + H+ [cytosol] + hexanesulfonate [cytosol] + phosphate [cytosol] | several | - | - | -
Mercury (Hg+2) ABC transporter, periplasmatic | ATP [cytosol] + H2O [cytosol] + Hg2+ [cytosol] => ADP [cytosol] + H+ [cytosol] + Hg2+ [periplasm] + phosphate [cytosol] | several | - | - | -
Hg2+ diffusion extracellular to periplasm | Hg2+ [extracellular space] <=> Hg2+ [periplasm] | several | - | - | -
L-histidine diffusion extracellular to periplasm | L-histidine [extracellular space] <=> L-histidine [periplasm] | several | - | - | -
L-histidine transport via ABC system, periplasmatic | ATP [cytosol] + H2O [cytosol] + L-histidine [periplasm] => ADP [cytosol] + H+ [cytosol] + L-histidine [cytosol] + phosphate [cytosol] | several | 3.6.3.21 | - | -
L-histidine reversible transport via proton symport, periplasmatic | H+ [periplasm] + L-histidine [periplasm] <=> H+ [cytosol] + L-histidine [cytosol] | several | - | - | -
Hypoxanthine diffusion extracellular to periplasm | Hypoxanthine [extracellular space] <=> Hypoxanthine [periplasm] | several | - | - | -
Hypoxanthine transport irreversible, periplasmatic | Hypoxanthine [periplasm] => Hypoxanthine [cytosol] | several | - | - | -
proton diffusion extracellular to periplasm | H+ [extracellular space] <=> H+ [periplasm] | several | - | - | -
L-Idonate diffusion extracellular to periplasm | L-Idonate [extracellular space] <=> L-Idonate [periplasm] | several | - | - | -
L-idonate transport via proton symport, reversible, periplasmatic | H+ [periplasm] + L-Idonate [periplasm] <=> H+ [cytosol] + L-Idonate [cytosol] | several | 3.6.3 | - | -
L-isoleucine diffusion extracellular to periplasm | L-isoleucine [extracellular space] <=> L-isoleucine [periplasm] | several | - | - | -
L-isoleucine transport via ABC system, periplasmatic | ATP [cytosol] + H2O [cytosol] + L-isoleucine [periplasm] => ADP [cytosol] + H+ [cytosol] + L-isoleucine [cytosol] + phosphate [cytosol] | several | - | - | -
L-isoleucine reversible transport via proton symport, periplasmatic | H+ [periplasm] + L-isoleucine [periplasm] <=> H+ [cytosol] + L-isoleucine [cytosol] | several | - | - | -
indole-3-acetate diffusion extracellular to periplasm | indole-3-acetate [extracellular space] <=> indole-3-acetate [periplasm] | several | - | - | -
Indole-3-acetate transport in via proton symport reversible, periplasmatic | H+ [periplasm] + indole-3-acetate [periplasm] <=> H+ [cytosol] + indole-3-acetate [cytosol] | several | - | - | -
Indole diffusion extracellular to periplasm | Indole [extracellular space] <=> Indole [periplasm] | several | - | - | -
Indole transport via proton symport, reversible, periplasmatic | H+ [periplasm] + Indole [periplasm] <=> H+ [cytosol] + Indole [cytosol] | several | - | - | -
Inosine diffusion extracellular to periplasm | Inosine [extracellular space] <=> Inosine [periplasm] | several | - | - | -
Inosine Transport in via Proton Symport, Reversible, periplasmatic | H+ [periplasm] + Inosine [periplasm] <=> H+ [cytosol] + Inosine [cytosol] | several | - | - | -
Isethionic acid diffusion extracellular to periplasm | Isethionic acid [extracellular space] <=> Isethionic acid [periplasm] | several | - | - | -
isethionate transport via ABC system, periplasmatic | ATP [cytosol] + H2O [cytosol] + Isethionic acid [periplasm] => ADP [cytosol] + H+ [cytosol] + Isethionic acid [cytosol] + phosphate [cytosol] | several | - | - | -
potassium diffusion extracellular to periplasm | potassium [extracellular space] <=> potassium [periplasm] | several | - | - | -
potassium transport via uniport reversible (facilitated diffusion), periplasmatic | potassium [periplasm] <=> potassium [cytosol] | several | - | - | -
potassium proton antiporter irreversible, periplasmatic | H+ [periplasm] + potassium [cytosol] => H+ [cytosol] + potassium [periplasm] | several | - | - | -
D-lactate diffusion extracellular to periplasm | D-lactate [extracellular space] <=> D-lactate [periplasm] | several | - | - | -
D-Lactate Transport via Proton Symport, periplasmatic | H+ [periplasm] + D-lactate [periplasm] <=> H+ [cytosol] + D-lactate [cytosol] | several | - | - | -
L-lactate diffusion extracellular to periplasm | L-lactate [extracellular space] <=> L-lactate [periplasm] | several | - | - | -
L-Lactate Reversible Transport via Proton Symport, periplasmatic | H+ [periplasm] + L-lactate [periplasm] <=> H+ [cytosol] + L-lactate [cytosol] | several | - | - | -
Lactose diffusion extracellular to periplasm | Lactose [extracellular space] <=> Lactose [periplasm] | several | - | - | -
lactose transport via ABC system (import), periplasmatic | ATP [cytosol] + H2O [cytosol] + Lactose [periplasm] => ADP [cytosol] + H+ [cytosol] + Lactose [cytosol] + phosphate [cytosol] | several | - | - | -
Lactose transport via proton symport, periplasmatic | H+ [periplasm] + Lactose [periplasm] <=> H+ [cytosol] + Lactose [cytosol] | several | - | - | -
L-cysteate(1-) diffusion extracellular to periplasm | L-cysteate(1-) [extracellular space] <=> L-cysteate(1-) [periplasm] | several | - | - | -
L-cysteate transport via ABC system, periplasmatic | L-cysteate(1-) [periplasm] + ATP [cytosol] + H2O [cytosol] => L-cysteate(1-) [cytosol] + ADP [cytosol] + H+ [cytosol] + phosphate [cytosol] | several | - | - | -
L-leucine diffusion extracellular to periplasm | L-leucine [extracellular space] <=> L-leucine [periplasm] | several | - | - | -
L-leucine transport via ABC system, periplasmatic | ATP [cytosol] + H2O [cytosol] + L-leucine [periplasm] => ADP [cytosol] + H+ [cytosol] + L-leucine [cytosol] + phosphate [cytosol] | several | - | - | -
L-leucine reversible transport via proton symport, periplasmatic | H+ [periplasm] + L-leucine [periplasm] <=> H+ [cytosol] + L-leucine [cytosol] | several | - | - | -
Maltohexaose diffusion extracellular to periplasm | Maltohexaose [extracellular space] <=> Maltohexaose [periplasm] | several | - | - | -
maltohexaose transport via ABC system, periplasmatic | ATP [cytosol] + H2O [cytosol] + Maltohexaose [periplasm] => ADP [cytosol] + H+ [cytosol] + Maltohexaose [cytosol] + phosphate [cytosol] | several | - | - | -
maltotriose diffusion extracellular to periplasm | maltotriose [extracellular space] <=> maltotriose [periplasm] | several | - | - | -
Maltotriose transport via ABC system, periplasmatic | ATP [cytosol] + H2O [cytosol] + maltotriose [periplasm] => ADP [cytosol] + H+ [cytosol] + maltotriose [cytosol] + phosphate [cytosol] | several | 3.6.3 | - | -
Maltose diffusion extracellular to periplasm | Maltose [extracellular space] <=> Maltose [periplasm] | several | - | - | -
maltose transport via ABC system, periplasmatic | ATP [cytosol] + H2O [cytosol] + Maltose [periplasm] => ADP [cytosol] + H+ [cytosol] + Maltose [cytosol] + phosphate [cytosol] | several | 3.6.3.19 | - | -
maltose transport via PEP:Pyr PTS, periplasmatic | Maltose [periplasm] + Phosphoenolpyruvate [cytosol] => Maltose 6-phosphate [cytosol] + Pyruvate [cytosol] | several | - | - | -
(S)-malate(2-) diffusion extracellular to periplasm | L-malate [extracellular space] <=> L-malate [periplasm] | several | - | - | -
Malate transport via proton symport (2 H), periplasmatic | 2 H+ [periplasm] + L-malate [periplasm] => 2 H+ [cytosol] + L-malate [cytosol] | several | - | - | -
D-Mannose 6-phosphate diffusion extracellular to periplasm | D-Mannose 6-phosphate [extracellular space] <=> D-Mannose 6-phosphate [periplasm] | several | - | - | -
Mannose-6-phosphate transport via phosphate antiport, periplasmatic | D-Mannose 6-phosphate [periplasm] + 2 phosphate [cytosol] => D-Mannose 6-phosphate [cytosol] + 2 phosphate [periplasm] | several | - | - | -
mannotriose (beta-1,4) diffusion extracellular to periplasm | mannotriose (beta-1,4) [extracellular space] <=> mannotriose (beta-1,4) [periplasm] | several | - | - | -
mannotriose transport via ABC transporter, periplasmatic | ATP [cytosol] + H2O [cytosol] + mannotriose (beta-1,4) [periplasm] => ADP [cytosol] + H+ [cytosol] + mannotriose (beta-1,4) [cytosol] + phosphate [cytosol] | several | - | - | -
D-Mannose diffusion extracellular to periplasm | D-Mannose [extracellular space] <=> D-Mannose [periplasm] | several | - | - | -
mannose transport via ABC transporter, periplasmatic | ATP [cytosol] + H2O [cytosol] + D-Mannose [periplasm] => ADP [cytosol] + H+ [cytosol] + D-Mannose [cytosol] + phosphate [cytosol] | several | - | - | -
D-mannose transport via PEP:Pyr PTS, periplasmatic | D-Mannose [periplasm] + Phosphoenolpyruvate [cytosol] => D-Mannose 6-phosphate [cytosol] + Pyruvate [cytosol] | several | - | - | -
Melibiose diffusion extracellular to periplasm | Melibiose [extracellular space] <=> Melibiose [periplasm] | several | - | - | -
Melibiose transport in via symport, reversible, periplasmatic | H+ [periplasm] + Melibiose [periplasm] <=> H+ [cytosol] + Melibiose [cytosol] | several | - | - | -
methanol diffusion extracellular to periplasm | methanol [extracellular space] <=> methanol [periplasm] | several | - | - | -
L-methionyl-L-alanine diffusion extracellular to periplasm | L-methionyl-L-alanine [extracellular space] <=> L-methionyl-L-alanine [periplasm] | several | - | - | -
L-methionyl-L-alanine transport via ABC system, periplasmatic | ATP [cytosol] + H2O [cytosol] + L-methionyl-L-alanine [periplasm] => ADP [cytosol] + H+ [cytosol] + L-methionyl-L-alanine [cytosol] + phosphate [cytosol] | several | - | - | -
L-methionine-R-sulfoxide diffusion extracellular to periplasm | L-methionine-R-sulfoxide [extracellular space] <=> L-methionine-R-sulfoxide [periplasm] | several | - | - | -
L-methionine R-oxide transport via ABC system, periplasmatic | ATP [cytosol] + H2O [cytosol] + L-methionine-R-sulfoxide [periplasm] => ADP [cytosol] + H+ [cytosol] + L-methionine-R-sulfoxide [cytosol] + phosphate [cytosol] | several | - | - | -
L-Methionine Sulfoxide diffusion extracellular to periplasm | L-Methionine Sulfoxide [extracellular space] <=> L-Methionine Sulfoxide [periplasm] | several | - | - | -
L-methionine S-oxide transport via ABC system, periplasmatic | ATP [cytosol] + H2O [cytosol] + L-Methionine Sulfoxide [periplasm] => ADP [cytosol] + H+ [cytosol] + L-Methionine Sulfoxide [cytosol] + phosphate [cytosol] | several | - | - | -
D-Methionine diffusion extracellular to periplasm | D-Methionine [extracellular space] <=> D-Methionine [periplasm] | several | - | - | -
D-methionine transport via ABC system, periplasmatic | ATP [cytosol] + H2O [cytosol] + D-Methionine [periplasm] => ADP [cytosol] + H+ [cytosol] + D-Methionine [cytosol] + phosphate [cytosol] | several | - | - | -
L-methionine diffusion extracellular to periplasm | L-methionine [extracellular space] <=> L-methionine [periplasm] | several | - | - | -
L-methionine transport via ABC system, periplasmatic | ATP [cytosol] + H2O [cytosol] + L-methionine [periplasm] => ADP [cytosol] + H+ [cytosol] + L-methionine [cytosol] + phosphate [cytosol] | several | - | - | -
magnesium diffusion extracellular to periplasm | magnesium [extracellular space] <=> magnesium [periplasm] | several | - | - | -
magnesium transport via ABC system, periplasmatic | ATP [cytosol] + H2O [cytosol] + magnesium [periplasm] => ADP [cytosol] + H+ [cytosol] + magnesium [cytosol] + phosphate [cytosol] | several | - | - | -
magnesium transport in/out via permease (no H+), periplasmatic | magnesium [cytosol] <=> magnesium [periplasm] | several | - | - | -
Menaquinone Secretion/ Uptake (Menaquinone 8), periplasmatic | Menaquinone 8 [cytosol] <=> Menaquinone 8 [periplasm] | several | - | - | -
Menaquinone 8 diffusion extracellular to periplasm | Menaquinone 8 [extracellular space] <=> Menaquinone 8 [periplasm] | several | - | - | -
Mn2+ diffusion extracellular to periplasm | Mn2+ [extracellular space] <=> Mn2+ [periplasm] | several | - | - | -
manganese transport in via proton symport, periplasmatic | H+ [periplasm] + Mn2+ [periplasm] => H+ [cytosol] + Mn2+ [cytosol] | several | - | - | -
D-Mannitol diffusion extracellular to periplasm | D-Mannitol [extracellular space] <=> D-Mannitol [periplasm] | several | - | - | -
mannitol transport via PEP:Pyr PTS, periplasmatic | D-Mannitol [periplasm] + Phosphoenolpyruvate [cytosol] => D-Mannitol 1-phosphate [cytosol] + Pyruvate [cytosol] | several | - | - | -
3-(n-Morpholino)Propanesulfonic Acid diffusion extracellular to periplasm | 3-(n-Morpholino)Propanesulfonic Acid [extracellular space] <=> 3-(n-Morpholino)Propanesulfonic Acid [periplasm] | several | - | - | -
MOPS transport via ABC system, periplasmatic | ATP [cytosol] + H2O [cytosol] + 3-(n-Morpholino)Propanesulfonic Acid [periplasm] => ADP [cytosol] + H+ [cytosol] + 3-(n-Morpholino)Propanesulfonic Acid [cytosol] + phosphate [cytosol] | several | - | - | -
Menaquinone 7 secretion, periplasmatic | Menaquinone 7 [cytosol] => Menaquinone 7 [periplasm] | several | - | - | -
Menaquinone 7 diffusion extracellular to periplasm | Menaquinone 7 [extracellular space] <=> Menaquinone 7 [periplasm] | several | - | - | -
methanesulfonate diffusion extracellular to periplasm | methanesulfonate [extracellular space] <=> methanesulfonate [periplasm] | several | - | - | -
methanesulfonate transport via ABC system (periplasm), periplasmatic | ATP [cytosol] + H2O [cytosol] + methanesulfonate [periplasm] => ADP [cytosol] + H+ [cytosol] + methanesulfonate [cytosol] + phosphate [cytosol] | several | - | - | -
Transport of Thf, Extracellular , periplasmatic | 5-Methyltetrahydrofolate [cytosol] => 5-Methyltetrahydrofolate [periplasm] | several | - | - | -
Sodium diffusion extracellular to periplasm | Sodium [extracellular space] <=> Sodium [periplasm] | several | - | - | -
Nicotinic acid transport by proton symport reversible, periplasmatic | H+ [cytosol] + Nicotinate [cytosol] <=> H+ [periplasm] + Nicotinate [periplasm] | several | - | - | -
Nicotinate diffusion extracellular to periplasm | Nicotinate [extracellular space] <=> Nicotinate [periplasm] | several | - | - | -
Sodium Proton Antiporter (H:Na Is 1:1), periplasmatic | H+ [periplasm] + Sodium [cytosol] <=> H+ [cytosol] + Sodium [periplasm] | several | - | - | -
Nicotinamide transport by proton symport reversible, periplasmatic | H+ [cytosol] + Nicotinamide [cytosol] <=> H+ [periplasm] + Nicotinamide [periplasm] | several | - | - | -
Nicotinamide diffusion extracellular to periplasm | Nicotinamide [extracellular space] <=> Nicotinamide [periplasm] | several | - | - | -
Transport of Ammonium ion, periplasmatic | Ammonium [periplasm] <=> Ammonium [cytosol] | several | - | - | -
Ammonium diffusion extracellular to periplasm | Ammonium [extracellular space] <=> Ammonium [periplasm] | several | - | - | -
NMN diffusion extracellular to periplasm | NMN [extracellular space] <=> NMN [periplasm] | several | - | - | -
NMN permease, periplasmatic | NMN [periplasm] => NMN [cytosol] | several | - | - | -
Nitrite diffusion extracellular to periplasm | Nitrite [extracellular space] <=> Nitrite [periplasm] | several | - | - | -
nitrite transport in via proton symport, irreversible, periplasmatic | H+ [periplasm] + Nitrite [periplasm] => H+ [cytosol] + Nitrite [cytosol] | several | - | - | -
Nitrate diffusion extracellular to periplasm | Nitrate [extracellular space] <=> Nitrate [periplasm] | several | - | - | -
nitrate transport via ABC system, periplasmatic | ATP [cytosol] + H2O [cytosol] + Nitrate [periplasm] => ADP [cytosol] + H+ [cytosol] + Nitrate [cytosol] + phosphate [cytosol] | several | 3.6.3.26 | - | -
nitrate transport in via proton symport, periplasmatic | H+ [periplasm] + Nitrate [periplasm] => H+ [cytosol] + Nitrate [cytosol] | several | - | - | -
O2 transport in via diffusion, periplasmatic | O2 [periplasm] => O2 [cytosol] | several | - | - | -
O2 diffusion extracellular to periplasm | O2 [extracellular space] <=> O2 [periplasm] | several | - | - | -
octadecanoate (n-C18:0) diffusion extracellular to periplasm | octadecanoate (n-C18:0) [extracellular space] <=> octadecanoate (n-C18:0) [periplasm] | several | - | - | -
Octadecanoate transport via proton symport, periplasmatic | H+ [periplasm] + octadecanoate (n-C18:0) [periplasm] => H+ [cytosol] + octadecanoate (n-C18:0) [cytosol] | several | - | - | -
phenylacetate diffusion extracellular to periplasm | phenylacetate [extracellular space] <=> phenylacetate [periplasm] | several | - | - | -
phenylacetate transport in via proton symporter, periplasmatic | H+ [periplasm] + phenylacetate [periplasm] <=> H+ [cytosol] + phenylacetate [cytosol] | several | - | - | -
Lead diffusion extracellular to periplasm | Lead [extracellular space] <=> Lead [periplasm] | several | - | - | -
Lead (Pb+2) ABC transporter, periplasmatic | ATP [cytosol] + H2O [cytosol] + Lead [cytosol] => ADP [cytosol] + H+ [cytosol] + Lead [periplasm] + phosphate [cytosol] | several | - | - | -
Protoheme diffusion extracellular to periplasm | Protoheme [extracellular space] <=> Protoheme [periplasm] | several | - | - | -
Heme transport via ABC system, periplasmatic | ATP [cytosol] + H2O [cytosol] + Protoheme [periplasm] => ADP [cytosol] + H+ [cytosol] + Protoheme [cytosol] + phosphate [cytosol] | several | - | - | -
L-phenylalanine diffusion extracellular to periplasm | L-phenylalanine [extracellular space] <=> L-phenylalanine [periplasm] | several | - | - | -
L-phenylalanine reversible transport via proton symport, periplasmatic | H+ [periplasm] + L-phenylalanine [periplasm] <=> H+ [cytosol] + L-phenylalanine [cytosol] | several | - | - | -
phosphate transport via ABC system, periplasmatic | ATP [cytosol] + H2O [cytosol] + phosphate [periplasm] => ADP [cytosol] + H+ [cytosol] + 2 phosphate [cytosol] | several | - | - | -
PIt6b irreversible, periplasmatic | H+ [periplasm] + phosphate [periplasm] => H+ [cytosol] + phosphate [cytosol] | several | - | - | -
PIt7ir, periplasmatic | 3 Sodium [periplasm] + phosphate [periplasm] => 3 Sodium [cytosol] + phosphate [cytosol] | several | - | - | -
hydrogenphosphate diffusion extracellular to periplasm | phosphate [extracellular space] <=> phosphate [periplasm] | several | - | - | -
(R)-Pantothenate diffusion extracellular to periplasm | (R)-Pantothenate [extracellular space] <=> (R)-Pantothenate [periplasm] | several | - | - | -
Pantothenate sodium symporter, periplasmatic | Sodium [periplasm] + (R)-Pantothenate [periplasm] => Sodium [cytosol] + (R)-Pantothenate [cytosol] | several | - | - | -
Propionate transport via proton symport reversible, periplasmatic | H+ [cytosol] + Propionate [cytosol] <=> H+ [periplasm] + Propionate [periplasm] | several | - | - | -
propionate diffusion extracellular to periplasm | Propionate [extracellular space] <=> Propionate [periplasm] | several | - | - | -
Diphosphate export via proton symport, periplasmatic | H+ [cytosol] + Diphosphate [cytosol] => H+ [periplasm] + Diphosphate [periplasm] | several | - | - | -
Diphosphate diffusion extracellular to periplasm | Diphosphate [extracellular space] <=> Diphosphate [periplasm] | several | - | - | -
Phenylpropanoate diffusion extracellular to periplasm | Phenylpropanoate [extracellular space] <=> Phenylpropanoate [periplasm] | several | - | - | -
3-phenylpropionate transport via proton symport, reversible, periplasmatic | H+ [periplasm] + Phenylpropanoate [periplasm] <=> H+ [cytosol] + Phenylpropanoate [cytosol] | several | - | - | -
L-proline diffusion extracellular to periplasm | L-proline [extracellular space] <=> L-proline [periplasm] | several | - | - | -
Transport of Proline via Pat4, periplasmatic | L-proline [periplasm] <=> L-proline [cytosol] | several | - | - | -
L-proline transport via ABC system, periplasmatic | ATP [cytosol] + H2O [cytosol] + L-proline [periplasm] => ADP [cytosol] + H+ [cytosol] + phosphate [cytosol] + L-proline [cytosol] | several | - | - | -
L proline transport in via proton symport, periplasmatic | H+ [periplasm] + L-proline [periplasm] => H+ [cytosol] + L-proline [cytosol] | several | - | - | -
Na+/Proline-L Symporter, periplasmatic | Sodium [periplasm] + L-proline [periplasm] => Sodium [cytosol] + L-proline [cytosol] | several | - | - | -
Pyridoxamine diffusion extracellular to periplasm | Pyridoxamine [extracellular space] <=> Pyridoxamine [periplasm] | several | - | - | -
Pyridoxamine transport via ECF transporter, periplasmatic | ATP [cytosol] + H2O [cytosol] + Pyridoxamine [periplasm] => ADP [cytosol] + H+ [cytosol] + phosphate [cytosol] + Pyridoxamine [cytosol] | several | - | - | -
Pyridoxine diffusion extracellular to periplasm | Pyridoxine [extracellular space] <=> Pyridoxine [periplasm] | several | - | - | -
Pyridoxine transport via ECF transporter, periplasmatic | ATP [cytosol] + H2O [cytosol] + Pyridoxine [periplasm] => ADP [cytosol] + H+ [cytosol] + phosphate [cytosol] + Pyridoxine [cytosol] | several | - | - | -
Pyridoxal diffusion extracellular to periplasm | Pyridoxal [extracellular space] <=> Pyridoxal [periplasm] | several | - | - | -
Pyridoxal transport via ECF transporter, periplasmatic | ATP [cytosol] + H2O [cytosol] + Pyridoxal [periplasm] => ADP [cytosol] + H+ [cytosol] + phosphate [cytosol] + Pyridoxal [cytosol] | several | - | - | -
Ubiquinone-8 diffusion extracellular to periplasm | Ubiquinone-8 [extracellular space] <=> Ubiquinone-8 [periplasm] | several | - | - | -
Riboflavin diffusion extracellular to periplasm | Riboflavin [extracellular space] <=> Riboflavin [periplasm] | several | - | - | -
riboflavin transport in via proton symport reversible, periplasmatic | H+ [periplasm] + Riboflavin [periplasm] <=> H+ [cytosol] + Riboflavin [cytosol] | several | - | - | -
D-ribose diffusion extracellular to periplasm | D-ribose [extracellular space] <=> D-ribose [periplasm] | several | - | - | -
D-ribose transport via ABC system, periplasmatic | ATP [cytosol] + H2O [cytosol] + D-ribose [periplasm] => ADP [cytosol] + H+ [cytosol] + phosphate [cytosol] + D-ribose [cytosol] | several | 3.6.3.17 | - | -
D-ribose transport out via ABC system, periplasmatic | ATP [cytosol] + H2O [cytosol] + D-ribose [cytosol] => ADP [cytosol] + H+ [cytosol] + phosphate [cytosol] + D-ribose [periplasm] | several | - | - | -
L-Rhamnose diffusion extracellular to periplasm | L-Rhamnose [extracellular space] <=> L-Rhamnose [periplasm] | several | - | - | -
L-rhamnose transport via proton symport, periplasmatic | H+ [periplasm] + L-Rhamnose [periplasm] <=> H+ [cytosol] + L-Rhamnose [cytosol] | several | - | - | -
Salicin diffusion extracellular to periplasm | Salicin [extracellular space] <=> Salicin [periplasm] | several | - | - | -
salicin transport via PEP:Pyr PTS, periplasmatic | Phosphoenolpyruvate [cytosol] + Salicin [periplasm] => Pyruvate [cytosol] + Salicin 6-phosphate [cytosol] | several | - | - | -
D-glucitol diffusion extracellular to periplasm | D-glucitol [extracellular space] <=> D-glucitol [periplasm] | several | - | - | -
D sorbitol transport via PEPPyr PTS, periplasmatic | Phosphoenolpyruvate [cytosol] + D-glucitol [periplasm] => Pyruvate [cytosol] + D-Sorbitol 6-phosphate [cytosol] | several | - | - | -
D-serine diffusion extracellular to periplasm | D-serine [extracellular space] <=> D-serine [periplasm] | several | - | - | -
d_Serine transport via proton symport, periplasmatic | H+ [periplasm] + D-serine [periplasm] <=> H+ [cytosol] + D-serine [cytosol] | several | - | - | -
L-serine diffusion extracellular to periplasm | L-serine [extracellular space] <=> L-serine [periplasm] | several | - | - | -
L-serine reversible transport via proton symport, periplasmatic | H+ [periplasm] + L-serine [periplasm] <=> H+ [cytosol] + L-serine [cytosol] | several | - | - | -
Siroheme diffusion extracellular to periplasm | Siroheme [extracellular space] <=> Siroheme [periplasm] | several | - | - | -
Siroheme transport via ABC system, periplasmatic | ATP [cytosol] + H2O [cytosol] + Siroheme [periplasm] => ADP [cytosol] + H+ [cytosol] + phosphate [cytosol] + Siroheme [cytosol] | several | - | - | -
sulfate diffusion extracellular to periplasm | sulfate [extracellular space] <=> sulfate [periplasm] | several | - | - | -
sulfate transport in via proton symport, periplasmatic | H+ [periplasm] + sulfate [periplasm] <=> H+ [cytosol] + sulfate [cytosol] | several | - | - | -
sulfate transport via ABC system, periplasmatic | ATP [cytosol] + H2O [cytosol] + sulfate [periplasm] => ADP [cytosol] + H+ [cytosol] + phosphate [cytosol] + sulfate [cytosol] | several | 3.6.3.25 | - | -
Spermidine diffusion extracellular to periplasm | Spermidine [extracellular space] <=> Spermidine [periplasm] | several | - | - | -
spermidine transport via ABC system, periplasmatic | ATP [cytosol] + H2O [cytosol] + Spermidine [periplasm] => ADP [cytosol] + H+ [cytosol] + phosphate [cytosol] + Spermidine [cytosol] | several | 3.6.3.31 | - | -
spermidine excretion (cytosol to extracellular), periplasmatic | Spermidine [cytosol] => Spermidine [periplasm] | several | - | - | -
Sucrose diffusion extracellular to periplasm | Sucrose [extracellular space] <=> Sucrose [periplasm] | several | - | - | -
sucrose transport via PEP:Pyr PTS, periplasmatic | Phosphoenolpyruvate [cytosol] + Sucrose [periplasm] => Pyruvate [cytosol] + Sucrose 6-phosphate [cytosol] | several | - | - | -
sulfoacetate diffusion extracellular to periplasm | sulfoacetate [extracellular space] <=> sulfoacetate [periplasm] | several | - | - | -
sulfoacetate transport via ABC system, periplasmatic | ATP [cytosol] + H2O [cytosol] + sulfoacetate [periplasm] => ADP [cytosol] + H+ [cytosol] + phosphate [cytosol] + sulfoacetate [cytosol] | several | - | - | -
D-Tagaturonate diffusion extracellular to periplasm | D-Tagaturonate [extracellular space] <=> D-Tagaturonate [periplasm] | several | - | - | -
D-Tagaturonate transport via ABC system, periplasmatic | ATP [cytosol] + H2O [cytosol] + D-Tagaturonate [periplasm] => ADP [cytosol] + H+ [cytosol] + phosphate [cytosol] + D-Tagaturonate [cytosol] | several | - | - | -
Taurine diffusion extracellular to periplasm | Taurine [extracellular space] <=> Taurine [periplasm] | several | - | - | -
taurine transport via ABC system, periplasmatic | ATP [cytosol] + H2O [cytosol] + Taurine [periplasm] => ADP [cytosol] + H+ [cytosol] + phosphate [cytosol] + Taurine [cytosol] | several | 3.6.3.36 | - | -
Tetrahydrofolate secretion, periplasmatic | 5,6,7,8-Tetrahydrofolate [cytosol] => 5,6,7,8-Tetrahydrofolate [periplasm] | several | - | - | -
5,6,7,8-Tetrahydrofolate diffusion extracellular to periplasm | 5,6,7,8-Tetrahydrofolate [extracellular space] <=> 5,6,7,8-Tetrahydrofolate [periplasm] | several | - | - | -
Thiamin diffusion extracellular to periplasm | Thiamin [extracellular space] <=> Thiamin [periplasm] | several | - | - | -
thiamine transport via ABC system, periplasmatic | ATP [cytosol] + H2O [cytosol] + Thiamin [periplasm] => ADP [cytosol] + H+ [cytosol] + phosphate [cytosol] + Thiamin [cytosol] | several | - | - | -
Thiamine export via diffusion, periplasmatic | Thiamin [cytosol] => Thiamin [periplasm] | several | - | - | -
L-threonine diffusion extracellular to periplasm | L-threonine [extracellular space] <=> L-threonine [periplasm] | several | - | - | -
L-threonine reversible transport via proton symport, periplasmatic | H+ [periplasm] + L-threonine [periplasm] <=> H+ [cytosol] + L-threonine [cytosol] | several | - | - | -
Thymidine diffusion extracellular to periplasm | Thymidine [extracellular space] <=> Thymidine [periplasm] | several | - | - | -
Thymidine Transport in via Proton Symport Reversible, periplasmatic | H+ [periplasm] + Thymidine [periplasm] <=> H+ [cytosol] + Thymidine [cytosol] | several | - | - | -
Thymidine Transport in via Sodium Symport, periplasmatic | Sodium [periplasm] + Thymidine [periplasm] => Sodium [cytosol] + Thymidine [cytosol] | several | - | - | -
Trimethylamine N-oxide diffusion extracellular to periplasm | Trimethylamine N-oxide [extracellular space] <=> Trimethylamine N-oxide [periplasm] | several | - | - | -
trimethylamine diffusion extracellular to periplasm | trimethylamine [extracellular space] <=> trimethylamine [periplasm] | several | - | - | -
Trehalose diffusion extracellular to periplasm | Trehalose [extracellular space] <=> Trehalose [periplasm] | several | - | - | -
trehalose transport via PEP:Pyr PTS, periplasmatic | Phosphoenolpyruvate [cytosol] + Trehalose [periplasm] => Pyruvate [cytosol] + alpha,alpha-Trehalose 6-phosphate [cytosol] | several | 2.7.1.69 | - | -
L-tryptophan diffusion extracellular to periplasm | L-tryptophan [extracellular space] <=> L-tryptophan [periplasm] | several | - | - | -
L-tryptophan reversible transport via proton symport, periplasmatic | H+ [periplasm] + L-tryptophan [periplasm] <=> H+ [cytosol] + L-tryptophan [cytosol] | several | - | - | -
thiosulfate(2-) diffusion extracellular to periplasm | thiosulfate(2-) [extracellular space] <=> thiosulfate(2-) [periplasm] | several | - | - | -
thiosulfate transport via ABC system, periplasmatic | ATP [cytosol] + H2O [cytosol] + thiosulfate(2-) [periplasm] => ADP [cytosol] + H+ [cytosol] + phosphate [cytosol] + thiosulfate(2-) [cytosol] | several | 3.6.3.25 | - | -
tetradecanoate (n-C14:0) diffusion extracellular to periplasm | tetradecanoate (n-C14:0) [extracellular space] <=> tetradecanoate (n-C14:0) [periplasm] | several | - | - | -
Tetradecanoate transport via proton symport, periplasmatic | H+ [periplasm] + tetradecanoate (n-C14:0) [periplasm] => H+ [cytosol] + tetradecanoate (n-C14:0) [cytosol] | several | - | - | -
L-tyrosine diffusion extracellular to periplasm | L-tyrosine [extracellular space] <=> L-tyrosine [periplasm] | several | - | - | -
L-tyrosine reversible transport via proton symport, periplasmatic | H+ [periplasm] + L-tyrosine [periplasm] <=> H+ [cytosol] + L-tyrosine [cytosol] | several | - | - | -
uracil diffusion extracellular to periplasm | uracil [extracellular space] <=> uracil [periplasm] | several | - | - | -
uracil transport in via proton symport, periplasmatic | H+ [periplasm] + uracil [periplasm] => H+ [cytosol] + uracil [cytosol] | several | - | - | -
Urea diffusion extracellular to periplasm | Urea [extracellular space] <=> Urea [periplasm] | several | - | - | -
Urea Transport via Facilitate Diffusion, periplasmatic | Urea [periplasm] <=> Urea [cytosol] | several | - | - | -
Uridine diffusion extracellular to periplasm | Uridine [extracellular space] <=> Uridine [periplasm] | several | - | - | -
Uridine Transport in via Proton Symport Reversible, periplasmatic | H+ [periplasm] + Uridine [periplasm] <=> H+ [cytosol] + Uridine [cytosol] | several | - | - | -
Uridine Transport in via Sodium Symport, periplasmatic | Sodium [periplasm] + Uridine [periplasm] => Sodium [cytosol] + Uridine [cytosol] | several | - | - | -
L-valine diffusion extracellular to periplasm | L-valine [extracellular space] <=> L-valine [periplasm] | several | - | - | -
L-valine transport via ABC system, periplasmatic | ATP [cytosol] + H2O [cytosol] + L-valine [periplasm] => ADP [cytosol] + H+ [cytosol] + phosphate [cytosol] + L-valine [cytosol] | several | - | - | -
L-valine reversible transport via proton symport, periplasmatic | H+ [periplasm] + L-valine [periplasm] <=> H+ [cytosol] + L-valine [cytosol] | several | - | - | -
Xanthine diffusion extracellular to periplasm | Xanthine [extracellular space] <=> Xanthine [periplasm] | several | - | - | -
xanthine transport in via proton symport, periplasmatic | H+ [periplasm] + Xanthine [periplasm] => H+ [cytosol] + Xanthine [cytosol] | several | - | - | -
xanthosine diffusion extracellular to periplasm | xanthosine [extracellular space] <=> xanthosine [periplasm] | several | - | - | -
Xanthosine transport via proton symport (periplasm), periplasmatic | H+ [periplasm] + xanthosine [periplasm] <=> H+ [cytosol] + xanthosine [cytosol] | several | - | - | -
aldehydo-D-xylose diffusion extracellular to periplasm | aldehydo-D-xylose [extracellular space] <=> aldehydo-D-xylose [periplasm] | several | - | - | -
D-xylose transport via ABC system, periplasmatic | ATP [cytosol] + H2O [cytosol] + aldehydo-D-xylose [periplasm] => ADP [cytosol] + H+ [cytosol] + phosphate [cytosol] + aldehydo-D-xylose [cytosol] | several | - | - | -
D-Xylose Reversible Transport, periplasmatic | aldehydo-D-xylose [periplasm] <=> aldehydo-D-xylose [cytosol] | several | - | - | -
Zinc diffusion extracellular to periplasm | Zinc [extracellular space] <=> Zinc [periplasm] | several | - | - | -
zinc transport via ABC system, periplasmatic | ATP [cytosol] + H2O [cytosol] + Zinc [periplasm] => ADP [cytosol] + H+ [cytosol] + phosphate [cytosol] + Zinc [cytosol] | several | 3.6.3.5 | - | -